C_perfringens_C36 (behzadk/ParaGEM): Folate Metabolism
Organism: an organism or community that the file does not name
7 reactions and 6 genes.
The model file names no subsystems; reactions are grouped by the subsystem or pathway that their identifiers have in BiGG, VMH, KEGG or MetaCyc, so a group may be only a fragment of its pathway.

reaction | equation | compartment | EC | gene rule | PMID
FOLR2: Folate reductase | NADPH + Folate → 7,8-Dihydrofolate + NADP+ | cytosol | 1.5.1.3 | DSM11782_01044 | -
FTHFLi: Formate-tetrahydrofolate ligase | ATP + Formate + 5,6,7,8-Tetrahydrofolate → 10-Formyltetrahydrofolate + ADP + Phosphate | cytosol | 6.3.4.3 | DSM11782_02052 | -
MTHFC: Methenyltetrahydrofolate cyclohydrolase | H2O + 5,10-Methenyltetrahydrofolate ⇌ 10-Formyltetrahydrofolate + H+ | cytosol | 3.5.4.9 | DSM11782_00490 or DSM11782_02052 or DSM11782_02314 | -
GCALDD: Glycolaldehyde dehydrogenase | Glycolaldehyde + H2O + NAD+ → Glycolate + 2 H+ + NADH | cytosol | 1.2.1.21 | DSM11782_00920 | -
HPPK: 2-amino-4-hydroxy-6-hydroxymethyldihydropteridine diphosphokinase | ATP + 2 Amino 4 hydroxy 6 hydroxymethyl 7 8 dihydropteridine → AMP + H+ + 2 Amino 4 hydroxy 6 hydroxymethyl 7 8 dihydropteridine diphosphate C7H8N5O8P2 | cytosol | - | DSM11782_02426 | -
FOLD3: Dihydropteroate synthase | 4-Aminobenzoate + 2 Amino 4 hydroxy 6 hydroxymethyl 7 8 dihydropteridine diphosphate C7H8N5O8P2 → Dihydropteroate + Diphosphate | cytosol | 2.5.1.15 | - | -
MTHFD: Methylenetetrahydrofolate dehydrogenase (NADP) | 5,10-Methylenetetrahydrofolate + NADP+ ⇌ 5,10-Methenyltetrahydrofolate + NADPH | cytosol | 1.5.1.5 | DSM11782_02314 | -

Genes: DSM11782_01044, DSM11782_02052, DSM11782_00920, DSM11782_02426, DSM11782_00490, DSM11782_02314